Benzoate degradation in Burkholderia pseudomallei (strain 1710b)
Subsystem of Path2Models BMID000000141029, a genome-scale metabolic model of Burkholderia pseudomallei (strain 1710b). It holds 28 reactions and 83 genes.
The model assigns no subsystems; reactions are grouped by the KEGG pathway of their KEGG reaction, so a group may be only a fragment of its pathway. Arrows are two-way because the pipeline did not curate directions.

1. Acetyl-CoA:acetyl-CoA C-acetyltransferase, EC 2.3.1.16, 2.3.1.9
   CoA + acetoacetyl-CoA(4-) ⇌ 2 acetyl-CoA(4-)  (intracellular)
   Genes: BURPS1710b_0286 or BURPS1710b_0579 or BURPS1710b_2325 or BURPS1710b_2330 or BURPS1710b_2453

2. R05586, EC 2.3.1.-
   CoA + 3-oxopimeloyl-CoA(5-) ⇌ acetyl-CoA(4-) + glutaryl-CoA(5-)  (intracellular)
   Genes: BURPS1710b_0736 or BURPS1710b_2447 or BURPS1710b_A0134 or BURPS1710b_A1812

3. Succinyl-CoA:acetyl-CoA C-acyltransferase, EC 2.3.1.-, 2.3.1.16, 2.3.1.174
   CoA + 3-oxoadipyl-CoA(5-) ⇌ acetyl-CoA(4-) + succinyl-CoA(5-)  (intracellular)
   Genes: BURPS1710b_0585 or BURPS1710b_0859 or BURPS1710b_3565

4. acetaldehyde:NAD+ oxidoreductase (CoA-acetylating), EC 1.2.1.10
   H(+) + NADH(2-) + acetyl-CoA(4-) ⇌ CoA + acetaldehyde + NAD(+)  (intracellular)
   Genes: BURPS1710b_A0891 or MetaCyc_GBYB_4771_MONOMER or MetaCyc_GBYB_5339_MONOMER or MetaCyc_GBYB_5682_MONOMER or MetaCyc_GBYB_5703_MONOMER or MetaCyc_GBYB_5823_MONOMER or MetaCyc_GBYB_5824_MONOMER or MetaCyc_GBYB_5968_MONOMER or MetaCyc_GBYB_1236_MONOMER or MetaCyc_GBYB_2213_MONOMER or MetaCyc_GBYB_4689_MONOMER

5. 4-hydroxy-2-oxopentanoate pyruvate-lyase (acetaldehyde-forming), EC 4.1.3.39
   pyruvate + acetaldehyde ⇌ 4-hydroxy-2-oxopentanoate  (intracellular)
   Genes: BURPS1710b_A0890 or MetaCyc_GBYB_4688_MONOMER

6. R02601, EC 4.2.1.-, 4.2.1.80
   H2O + 2-Hydroxy-2,4-pentadienoate ⇌ 4-hydroxy-2-oxopentanoate  (intracellular)
   Genes: MetaCyc_GBYB_6067_MONOMER

7. benzene,NADH:oxygene 1,2-oxidoreductase, EC 1.14.12.3
   H(+) + NADH(2-) + benzene + dioxygen ⇌ cis-1,2-dihydrobenzene-1,2-diol + NAD(+)  (intracellular)
   Genes: BURPS1710b_A0980 or BURPS1710b_A0981 or BURPS1710b_A2492 or BURPS1710b_A2504

8. (1R,6S)-1,6-dihydroxycyclohexa-2,4-diene-1-carboxylate:NAD+ oxidoreductase (decarboxylating), EC 1.3.1.25
   NADH(2-) + CO(2) + catechol ⇌ (1R,6S)-1,6-dihydroxycyclohexa-2,4-diene-1-carboxylate + NAD(+)  (intracellular)
   Genes: BURPS1710b_A1002 or MetaCyc_GBYB_4800_MONOMER

9. R05621, EC 1.14.12.10
   H(+) + NADH(2-) + benzoate + dioxygen ⇌ (1R,6S)-1,6-dihydroxycyclohexa-2,4-diene-1-carboxylate + NAD(+)  (intracellular)
   Genes: BURPS1710b_A1000 or BURPS1710b_A1001 or MetaCyc_GBYB_4798_MONOMER or MetaCyc_GBYB_5913_MONOMER

10. R05622, EC 1.14.12.10
   H(+) + benzoate + dioxygen + NADPH ⇌ (1R,6S)-1,6-dihydroxycyclohexa-2,4-diene-1-carboxylate + NADP(+)  (intracellular)
   Genes: BURPS1710b_A1000 or BURPS1710b_A1001

11. 4-hydroxybenzoate,NADPH:oxygen oxidoreductase (3-hydroxylating), EC 1.14.13.2, 1.14.13.33
   H2O + 3,4-dihydroxybenzoate + NADP(+) ⇌ H(+) + 4-hydroxybenzoate + dioxygen + NADPH  (intracellular)
   Genes: BURPS1710b_A1551 or MetaCyc_GBYB_5349_MONOMER

12. 4-hydroxybenzoate,NADH:oxygen oxidoreductase (3-hydroxylating), EC 1.14.13.33
   H2O + 3,4-dihydroxybenzoate + NAD(+) ⇌ H(+) + NADH(2-) + 4-hydroxybenzoate + dioxygen  (intracellular)
   Genes: BURPS1710b_A1551

13. 2-Hydroxymuconate semialdehyde:NAD+ 6-oxidoreductase, EC 1.2.1.-, 1.2.1.32, 1.2.1.85
   2-Hydroxymuconate semialdehyde + H2O + NAD(+) ⇌ H(+) + NADH(2-) + (3E)-2-oxohex-3-enedioate  (intracellular)
   Genes: MetaCyc_GBYB_6063_MONOMER

14. R03966, EC 5.3.2.-, 5.3.2.6
   (3E)-2-oxohex-3-enedioate ⇌ (3E)-2-oxohex-3-enedioate  (intracellular)
   Genes: BURPS1710b_A0873

15. 4-Oxalocrotonate carboxy-lyase, EC 4.1.1.77
   H(+) + (3E)-2-oxohex-3-enedioate ⇌ CO(2) + 2-Hydroxy-2,4-pentadienoate  (intracellular)
   Genes: MetaCyc_GBYB_6067_MONOMER

16. 4-Carboxymuconolactone carboxy-lyase, EC 4.1.1.44
   H(+) + 2-(carboxylatomethyl)-5-oxo-2,5-dihydro-2-furoate(2-) ⇌ CO(2) + 5-oxo-4,5-dihydro-2-furylacetate  (intracellular)
   Genes: BURPS1710b_2385 or BURPS1710b_A1482 or BURPS1710b_A1557 or BURPS1710b_A2542 or MetaCyc_GBYB_3993_MONOMER or MetaCyc_GBYB_791_MONOMER or MetaCyc_GBYB_1370_MONOMER or MetaCyc_GBYB_2385_MONOMER or MetaCyc_GBYB_2472_MONOMER or MetaCyc_GBYB_5355_MONOMER or MetaCyc_GBYB_6340_MONOMER

17. 4-carboxymethylbut-3-en-4-olide enol-lactonohydrolase, EC 3.1.1.24
   H2O + 5-oxo-4,5-dihydro-2-furylacetate ⇌ H(+) + 3-oxoadipate  (intracellular)
   Genes: BURPS1710b_A1556 or BURPS1710b_A2497 or MetaCyc_GBYB_111_MONOMER or MetaCyc_GBYB_5354_MONOMER or MetaCyc_GBYB_6295_MONOMER or MetaCyc_GBYB_2216_MONOMER

18. Succinyl-CoA:3-oxoadipate CoA-transferase, EC 2.8.3.6
   3-oxoadipate + succinyl-CoA(5-) ⇌ 3-oxoadipyl-CoA(5-) + succinate(2-)  (intracellular)
   Genes: BURPS1710b_A1552 or BURPS1710b_A1554

19. 5-oxo-2,5-dihydrofuran-2-acetate delta3-delat2-isomerase, EC 5.3.3.4
   5-oxo-2,5-dihydro-2-furylacetate ⇌ 5-oxo-4,5-dihydro-2-furylacetate  (intracellular)
   Genes: BURPS1710b_A0988 or MetaCyc_GBYB_4787_MONOMER

20. Glutaconyl-1-CoA carboxy-lyase, EC 1.3.8.6, 4.1.1.70
   H(+) + trans-glutaconyl-CoA ⇌ CO(2) + crotonoyl-CoA(4-)  (intracellular)
   Genes: MetaCyc_GBYB_3237_MONOMER

21. (S)-3-Hydroxybutanoyl-CoA hydro-lyase, EC 4.2.1.-, 4.2.1.116, 4.2.1.17, 4.2.1.55
   H2O + crotonoyl-CoA(4-) ⇌ (S)-3-hydroxybutanoyl-CoA(4-)  (intracellular)
   Genes: BURPS1710b_0287 or BURPS1710b_0603 or BURPS1710b_3563 or MetaCyc_GBYB_5981_MONOMER or MetaCyc_GBYB_6081_MONOMER or MetaCyc_GBYB_634_MONOMER

22. (S)-3-Hydroxybutanoyl-CoA:NADP+ oxidoreductase, EC 1.1.1.157, 1.1.1.35
   H(+) + acetoacetyl-CoA(4-) + NADPH ⇌ (S)-3-hydroxybutanoyl-CoA(4-) + NADP(+)  (intracellular)
   Genes: BURPS1710b_A2130 or BURPS1710b_0287 or BURPS1710b_0858 or BURPS1710b_2455

23. Protocatechuate:oxygen 3,4-oxidoreductase (decyclizing), EC 1.13.11.3
   2 H(+) + 3-carboxy-cis,cis-muconate(3-) ⇌ 3,4-dihydroxybenzoate + dioxygen  (intracellular)
   Genes: BURPS1710b_A0318 or BURPS1710b_A0319 or MetaCyc_GBYB_4116_MONOMER or MetaCyc_GBYB_4117_MONOMER

24. Catechol:oxygen 1,2-oxidoreductase(decyclizing), EC 1.13.11.1
   2 H(+) + cis,cis-muconate ⇌ catechol + dioxygen  (intracellular)
   Genes: BURPS1710b_A0987 or MetaCyc_GBYB_4785_MONOMER

25. R05078, EC 4.2.1.-
   H2O + 4-Methylene-2-oxoglutarate ⇌ 4-hydroxy-4-methyl-2-oxoglutarate(2-)  (intracellular)
   Genes: BURPS1710b_1455 or BURPS1710b_A1964

26. 2-Carboxy-2,5-dihydro-5-oxofuran-2-acetate lyase (decyclizing), EC 5.5.1.2
   H(+) + 3-carboxy-cis,cis-muconate(3-) ⇌ 2-(carboxylatomethyl)-5-oxo-2,5-dihydro-2-furoate(2-)  (intracellular)
   Genes: BURPS1710b_A1555 or MetaCyc_GBYB_5353_MONOMER

27. R05601, EC 4.2.1.-
   H2O + 2,3-didehydropimeloyl-CoA ⇌ 3-hydroxypimeloyl-CoA(5-)  (intracellular)
   Genes: BURPS1710b_1455 or BURPS1710b_A1964

28. 2,5-Dihydro-5-oxofuran-2-acetate lyase (decyclizing), EC 5.5.1.1
   H(+) + cis,cis-muconate ⇌ 5-oxo-2,5-dihydro-2-furylacetate  (intracellular)
   Genes: BURPS1710b_A0986 or MetaCyc_GBYB_4784_MONOMER

Genes: BURPS1710b_0287, BURPS1710b_0603, BURPS1710b_3563, MetaCyc_GBYB_5981_MONOMER, MetaCyc_GBYB_6081_MONOMER, MetaCyc_GBYB_634_MONOMER, BURPS1710b_0286, BURPS1710b_0579, BURPS1710b_2325, BURPS1710b_2330, BURPS1710b_2453, BURPS1710b_A0890, MetaCyc_GBYB_4688_MONOMER, BURPS1710b_A0980, BURPS1710b_A0981, BURPS1710b_A2492, BURPS1710b_A2504, BURPS1710b_A1551, MetaCyc_GBYB_5349_MONOMER, BURPS1710b_A0318, BURPS1710b_A0319, MetaCyc_GBYB_4116_MONOMER, MetaCyc_GBYB_4117_MONOMER, BURPS1710b_1455, BURPS1710b_A1964, BURPS1710b_A1555, MetaCyc_GBYB_5353_MONOMER, BURPS1710b_2385, BURPS1710b_A1482, BURPS1710b_A1557, BURPS1710b_A2542, MetaCyc_GBYB_3993_MONOMER, MetaCyc_GBYB_791_MONOMER, MetaCyc_GBYB_1370_MONOMER, MetaCyc_GBYB_2385_MONOMER, MetaCyc_GBYB_2472_MONOMER, MetaCyc_GBYB_5355_MONOMER, MetaCyc_GBYB_6340_MONOMER, BURPS1710b_0736, BURPS1710b_2447, BURPS1710b_A0134, BURPS1710b_A1812, BURPS1710b_A2130, BURPS1710b_0858, BURPS1710b_2455, BURPS1710b_A1002, MetaCyc_GBYB_4800_MONOMER, BURPS1710b_0585, BURPS1710b_0859, BURPS1710b_3565, BURPS1710b_A1556, BURPS1710b_A2497, MetaCyc_GBYB_111_MONOMER, MetaCyc_GBYB_5354_MONOMER, MetaCyc_GBYB_6295_MONOMER, MetaCyc_GBYB_2216_MONOMER, BURPS1710b_A0988, MetaCyc_GBYB_4787_MONOMER, BURPS1710b_A0986, MetaCyc_GBYB_4784_MONOMER, BURPS1710b_A0987, MetaCyc_GBYB_4785_MONOMER, BURPS1710b_A1000, BURPS1710b_A1001, MetaCyc_GBYB_4798_MONOMER, MetaCyc_GBYB_5913_MONOMER, BURPS1710b_A1552, BURPS1710b_A1554, BURPS1710b_A0873, BURPS1710b_A0891, MetaCyc_GBYB_4771_MONOMER, MetaCyc_GBYB_5339_MONOMER, MetaCyc_GBYB_5682_MONOMER, MetaCyc_GBYB_5703_MONOMER, MetaCyc_GBYB_5823_MONOMER, MetaCyc_GBYB_5824_MONOMER, MetaCyc_GBYB_5968_MONOMER, MetaCyc_GBYB_1236_MONOMER, MetaCyc_GBYB_2213_MONOMER, MetaCyc_GBYB_4689_MONOMER, MetaCyc_GBYB_6067_MONOMER, MetaCyc_GBYB_6063_MONOMER, MetaCyc_GBYB_3237_MONOMER